# Phospholipid Biosynthesis CL(10:0/16:1(9Z)/20:1(11Z)/20:1(13Z)) (PW757145)

Organism: Escherichia coli
Category: Metabolic

## Summary
Phospholipids are membrane components in E. coli. The major phospholipids of E. coli are phosphatidylethanolamine, phosphatidylglycerol and cardiolipin. All phospholipids contain sn-glycerol-3-phosphate esterified with fatty acids at the sn-1 and sn-2 positions. The reaction starts from a glycerone phosphate (dihydroxyacetone phosphate) produced in glycolysis. The glycerone phosphate is transformed to a sn-glycerol 3-phosphate (glycerol 3 phosphate) by NADPH driven glycerol-3-phosphate dehydrogenase. Sn-glycerol 3-phosphate is transformed to a 1-acyl-sn-glycerol 3-phosphate(1-oleyl-2-lyso-phosphatidate , 1-palmitoylglycerol 3-phosphate , 1-stearoyl-sn-glycerol 3-phosphate). This can be achieve by a sn-glycerol-3-phosphate 1-0-acyltransferase that interacts either with a long-chain acyl-CoA or with an acyl-[acp]. The 1-acyl-sn-glycerol 3-phosphate is transformed into a 1,2-diacyl-sn-glycerol 3-phosphate through a 1-acylglycerol-3-phosphate O-acyltransferase. This compound is then converted into a CPD-diacylglycerol through a CTP (phosphatidate cytididyltransferase. CPD-diacylglycerol can be transformed either to a L-1-phosphatidylserine or a L-1-phosphatidylglycerol-phosphate through a phosphatidylserine synthase or a phosphatidylglycerophosphate synthase respectively. The L-1-phosphatidylserine transforms into L-1-phosphatidylethanolamine through a phosphatidylserine decarboxylase, o the other hand L-1-phosphatidylglycerol-phosphate gets transformed into a L-1-phosphatidyl-glycerol through a phosphatidylglycerophosphatase. These 2 products combines produce a cardiolipin and a ethanolamine. The L-1 phosphatidyl-glycerol can also interact with cardiolipin synthase resulting in a glycerol and a cardiolipin.

## References
PMID 26443744